A KEGG organism pathway
Organism: Eubacterium sulci (Prokaryotes > Bacteria > Clostridia > unclassified Anaerovoracaceae)
The steps and any description are KEGG's general ones. This genome's genes are matched to them by orthology.

Reaction sequence 1
1. Glycerone phosphate <=> D-Glyceraldehyde 3-phosphate. D-Glyceraldehyde 3-phosphate <=> Glycerone phosphate (R01015, EC 5.3.1.1). Catalysed by triosephosphate isomerase (TIM): tpiA (ADJ67_04110).
2. D-Glyceraldehyde 3-phosphate <=> 3-Phospho-D-glyceroyl phosphate. D-Glyceraldehyde 3-phosphate + Orthophosphate + NAD+ <=> 3-Phospho-D-glyceroyl phosphate + NADH + H+ (R01061, EC 1.2.1.12). Catalysed by glyceraldehyde 3-phosphate dehydrogenase (phosphorylating): ADJ67_04100.
3. 3-Phospho-D-glyceroyl phosphate <=> 3-Phospho-D-glycerate. ATP + 3-Phospho-D-glycerate <=> ADP + 3-Phospho-D-glyceroyl phosphate (R01512, EC 2.7.2.3). Catalysed by phosphoglycerate kinase: pgk (ADJ67_04105).
4. 3-Phospho-D-glycerate <=> 2-Phospho-D-glycerate. 2-Phospho-D-glycerate <=> 3-Phospho-D-glycerate (R01518, EC 5.4.2.12). Catalysed by 2,3-bisphosphoglycerate-independent phosphoglycerate mutase: ADJ67_01750; 2,3-bisphosphoglycerate-independent phosphoglycerate mutase: ADJ67_02335.
5. 2-Phospho-D-glycerate <=> Phosphoenolpyruvate. 2-Phospho-D-glycerate <=> Phosphoenolpyruvate + H2O (R00658, EC 4.2.1.11). Catalysed by enolase 1/2/3: eno (ADJ67_01235).
6. Phosphoenolpyruvate => Pyruvate. ATP + Pyruvate <=> ADP + Phosphoenolpyruvate (R00200, EC 2.7.1.40). Catalysed by pyruvate kinase: ADJ67_05370.

Reaction sequence 2
1. L-Aspartate => 4-Phospho-L-aspartate. ATP + L-Aspartate <=> ADP + 4-Phospho-L-aspartate (R00480, EC 2.7.2.4). Catalysed by aspartate kinase: ADJ67_06440.
2. 4-Phospho-L-aspartate => L-Aspartate 4-semialdehyde. L-Aspartate 4-semialdehyde + Orthophosphate + NADP+ <=> 4-Phospho-L-aspartate + NADPH + H+ (R02291, EC 1.2.1.11). Catalysed by aspartate-semialdehyde dehydrogenase: ADJ67_04570.
3. L-Aspartate 4-semialdehyde => L-Homoserine. L-Homoserine + NAD+ <=> L-Aspartate 4-semialdehyde + NADH + H+ (R01773, EC 1.1.1.3). Catalysed by homoserine dehydrogenase: ADJ67_04080. Alternatively: L-Homoserine + NADP+ <=> L-Aspartate 4-semialdehyde + NADPH + H+ (R01775, EC 1.1.1.3). Catalysed by homoserine dehydrogenase: ADJ67_04080.
4. L-Homoserine => O-Phospho-L-homoserine. ATP + L-Homoserine <=> ADP + O-Phospho-L-homoserine (R01771, EC 2.7.1.39). Catalysed by phosphoserine / homoserine phosphotransferase: ADJ67_06490.
5. O-Phospho-L-homoserine => L-Threonine. O-Phospho-L-homoserine + H2O <=> L-Threonine + Orthophosphate (R01466, EC 4.2.3.1). Catalysed by threonine synthase: ADJ67_03485.

Reaction sequence 3
1. 3-Phospho-D-glycerate <=> 3-Phosphonooxypyruvate. 3-Phospho-D-glycerate + NAD+ <=> 3-Phosphonooxypyruvate + NADH + H+ (R01513, EC 1.1.1.95). Catalysed by D-3-phosphoglycerate dehydrogenase / 2-oxoglutarate reductase: ADJ67_02325.
2. 3-Phosphonooxypyruvate <=> O-Phospho-L-serine. O-Phospho-L-serine + 2-Oxoglutarate <=> 3-Phosphonooxypyruvate + L-Glutamate (R04173, EC 2.6.1.52). Catalysed by phosphoserine aminotransferase: ADJ67_02330.
3. O-Phospho-L-serine => L-Serine. O-Phospho-L-serine + H2O <=> L-Serine + Orthophosphate (R00582, EC 3.1.3.3). Catalysed by phosphoserine / homoserine phosphotransferase: ADJ67_06490.

Reaction sequence 4
1. Oxaloacetate + Acetyl-CoA => Citrate. Citrate + CoA <=> Acetyl-CoA + H2O + Oxaloacetate (R00351, EC 2.3.3.3). Catalysed by citrate (Re)-synthase: ADJ67_03935.
2. Citrate => Isocitrate. Citrate <=> cis-Aconitate + H2O (R01325, EC 4.2.1.3). Catalysed by aconitate hydratase: ADJ67_03945. Then: Isocitrate <=> cis-Aconitate + H2O (R01900, EC 4.2.1.3). Catalysed by aconitate hydratase: ADJ67_03945. Alternatively: Citrate <=> Isocitrate (R01324, EC 4.2.1.3). Catalysed by aconitate hydratase: ADJ67_03945.
3. Isocitrate => 2-Oxoglutarate. Isocitrate + NAD+ <=> 2-Oxoglutarate + CO2 + NADH + H+ (R00709, EC 1.1.1.41). Catalysed by isocitrate dehydrogenase (NAD+): ADJ67_03950.

Reaction sequence 5
1. L-Glutamate => L-Glutamyl 5-phosphate. ATP + L-Glutamate <=> ADP + L-Glutamyl 5-phosphate (R00239, EC 2.7.2.11). Catalysed by glutamate 5-kinase: ADJ67_01700.
2. L-Glutamyl 5-phosphate => L-Glutamate 5-semialdehyde. L-Glutamate 5-semialdehyde + Orthophosphate + NADP+ <=> L-Glutamyl 5-phosphate + NADPH + H+ (R03313, EC 1.2.1.41). Catalysed by glutamate-5-semialdehyde dehydrogenase: proA (ADJ67_01705).
3. L-Glutamate 5-semialdehyde => (S)-1-Pyrroline-5-carboxylate. L-Glutamate 5-semialdehyde <=> (S)-1-Pyrroline-5-carboxylate + H2O (R03314). Non-enzymatic.
4. (S)-1-Pyrroline-5-carboxylate => L-Proline. L-Proline + NADP+ <=> (S)-1-Pyrroline-5-carboxylate + NADPH + H+ (R01251, EC 1.5.1.2). Catalysed by pyrroline-5-carboxylate reductase: ADJ67_00585.

Reaction sequence 6
1. L-Serine => O-Acetyl-L-serine. L-Serine + Acetyl-CoA <=> O-Acetyl-L-serine + CoA (R00586, EC 2.3.1.30). Catalysed by serine O-acetyltransferase: ADJ67_07935.
2. O-Acetyl-L-serine + Hydrogen sulfide => L-Cysteine. O-Acetyl-L-serine + Hydrogen sulfide <=> L-Cysteine + Acetate (R00897, EC 2.5.1.47). Catalysed by cysteine synthase: ADJ67_01200.

Reaction sequence 7 (genes listed for only part of it)
1. L-Aspartate => 4-Phospho-L-aspartate. Reaction R00480 (ADJ67_06440), as in step 1 of reaction sequence 2.
2. 4-Phospho-L-aspartate => L-Aspartate 4-semialdehyde. Reaction R02291 (ADJ67_04570), as in step 2 of reaction sequence 2.
3. L-Aspartate 4-semialdehyde => L-Homoserine. Reaction R01773 (ADJ67_04080), as in step 3 of reaction sequence 2. Alternatively: Reaction R01775 (ADJ67_04080), as in step 3 of reaction sequence 2.
4. L-Homoserine => O-Succinyl-L-homoserine. Succinyl-CoA + L-Homoserine <=> CoA + O-Succinyl-L-homoserine (R01777, EC 2.3.1.46). Catalysed by homoserine O-succinyltransferase/O-acetyltransferase: ADJ67_02255.
5. O-Succinyl-L-homoserine => L-Cystathionine. Reaction R03260. No gene is listed for this step.
6. From the product of step 3: L-Homoserine => O-Phospho-L-homoserine. Reaction R01771 (ADJ67_06490), as in step 4 of reaction sequence 2.
7. O-Phospho-L-homoserine => L-Cystathionine. Reaction R13363. No gene is listed for this step.
8. L-Cystathionine => L-Homocysteine. Reaction R01286. No gene is listed for this step.
9. L-Homocysteine => L-Methionine. 5-Methyltetrahydrofolate + L-Homocysteine <=> Tetrahydrofolate + L-Methionine (R00946, EC 2.1.1.13). Catalysed by 5-methyltetrahydrofolate--homocysteine methyltransferase: ADJ67_06765.

Reaction sequence 8 (genes listed for only part of it)
1. L-Aspartate => 4-Phospho-L-aspartate. Reaction R00480 (ADJ67_06440), as in step 1 of reaction sequence 2.
2. 4-Phospho-L-aspartate => L-Aspartate 4-semialdehyde. Reaction R02291 (ADJ67_04570), as in step 2 of reaction sequence 2.
3. L-Aspartate 4-semialdehyde => (2S,4S)-4-Hydroxy-2,3,4,5-tetrahydrodipicolinate. Reaction R10147. No gene is listed for this step.
4. (2S,4S)-4-Hydroxy-2,3,4,5-tetrahydrodipicolinate => 2,3,4,5-Tetrahydrodipicolinate. Reaction R04198 or R04199. No gene is listed for this step.
5. 2,3,4,5-Tetrahydrodipicolinate => N-Succinyl-2-L-amino-6-oxoheptanedioate. Reaction R04365. No gene is listed for this step.
6. N-Succinyl-2-L-amino-6-oxoheptanedioate => N-Succinyl-LL-2,6-diaminoheptanedioate. Reaction R04475. No gene is listed for this step.
7. N-Succinyl-LL-2,6-diaminoheptanedioate => LL-2,6-Diaminoheptanedioate. N-Succinyl-LL-2,6-diaminoheptanedioate + H2O <=> Succinate + LL-2,6-Diaminoheptanedioate (R02734, EC 3.5.1.18). Catalysed by succinyl-diaminopimelate desuccinylase: ADJ67_06295.
8. LL-2,6-Diaminoheptanedioate <=> meso-2,6-Diaminoheptanedioate (R02735, EC 5.1.1.7). Catalysed by diaminopimelate epimerase: ADJ67_03335.
9. meso-2,6-Diaminoheptanedioate => L-Lysine. meso-2,6-Diaminoheptanedioate <=> L-Lysine + CO2 (R00451, EC 4.1.1.20). Catalysed by diaminopimelate decarboxylase: ADJ67_03340.

Reaction sequence 9 (genes listed for only part of it)
1. D-Fructose 6-phosphate + D-Glyceraldehyde 3-phosphate <=> D-Erythrose 4-phosphate + D-Xylulose 5-phosphate (R01067, EC 2.2.1.1). Catalysed by transketolase: ADJ67_01795, ADJ67_01800.
2. D-Erythrose 4-phosphate + D-Fructose 6-phosphate <=> Sedoheptulose 7-phosphate + D-Glyceraldehyde 3-phosphate. Reaction R08575. No gene is listed for this step.
3. Sedoheptulose 7-phosphate + D-Glyceraldehyde 3-phosphate <=> D-Ribose 5-phosphate + D-Xylulose 5-phosphate (R01641, EC 2.2.1.1). Catalysed by transketolase: ADJ67_01795, ADJ67_01800.
4. D-Xylulose 5-phosphate <=> D-Ribulose 5-phosphate. D-Ribulose 5-phosphate <=> D-Xylulose 5-phosphate (R01529, EC 5.1.3.1). Catalysed by ribulose-phosphate 3-epimerase: ADJ67_05170.
5. D-Ribulose 5-phosphate <=> D-Ribose 5-phosphate. D-Ribose 5-phosphate <=> D-Ribulose 5-phosphate (R01056, EC 5.3.1.6). Catalysed by ribose 5-phosphate isomerase B: ADJ67_00030.

Reaction sequence 10 (genes listed for only part of it)
1. D-Ribulose 5-phosphate + Formaldehyde <=> D-arabino-Hex-3-ulose 6-phosphate. Reaction R05338. No gene is listed for this step.
2. D-arabino-Hex-3-ulose 6-phosphate <=> D-Fructose 6-phosphate. Reaction R05339. No gene is listed for this step.
3. D-Fructose 6-phosphate <=> D-Fructose 1,6-bisphosphate. ATP + D-Fructose 6-phosphate <=> ADP + D-Fructose 1,6-bisphosphate (R00756, EC 2.7.1.11). Catalysed by 6-phosphofructokinase 1: ADJ67_02830.
4. D-Fructose 1,6-bisphosphate <=> D-Glyceraldehyde 3-phosphate. D-Fructose 1,6-bisphosphate <=> Glycerone phosphate + D-Glyceraldehyde 3-phosphate (R01068, EC 4.1.2.13). Catalysed by fructose-bisphosphate aldolase, class II: ADJ67_01110.

Further reactions
- 2-Dehydro-3-deoxy-D-arabino-heptonate 7-phosphate => 3-Dehydroquinate. 2-Dehydro-3-deoxy-D-arabino-heptonate 7-phosphate <=> 3-Dehydroquinate + Orthophosphate (R03083, EC 4.2.3.4). Catalysed by 3-dehydroquinate synthase: ADJ67_00710, ADJ67_02710.
- 3-Dehydroquinate => 3-Dehydroshikimate. 3-Dehydroquinate <=> 3-Dehydroshikimate + H2O (R03084, EC 4.2.1.10). Catalysed by 3-dehydroquinate dehydratase II: ADJ67_02730.
- Shikimate => Shikimate 3-phosphate. ATP + Shikimate <=> ADP + Shikimate 3-phosphate (R02412, EC 2.7.1.71). Catalysed by shikimate kinase: ADJ67_04675.
- 5-O-(1-Carboxyvinyl)-3-phosphoshikimate => Chorismate. 5-O-(1-Carboxyvinyl)-3-phosphoshikimate <=> Chorismate + Orthophosphate (R01714, EC 4.2.3.5). Catalysed by chorismate synthase: ADJ67_02720.
- L-Methionine => S-Adenosyl-L-methionine. Orthophosphate + Diphosphate + S-Adenosyl-L-methionine <=> ATP + L-Methionine + H2O (R00177, EC 2.5.1.6). Catalysed by S-adenosylmethionine synthetase: ADJ67_06445.
- N-(5-Phospho-D-ribosyl)anthranilate <=> 1-(2-Carboxyphenylamino)-1-deoxy-D-ribulose 5-phosphate (R03509, EC 5.3.1.24). Catalysed by phosphoribosylanthranilate isomerase: ADJ67_00300.
- Indoleglycerol phosphate => L-Tryptophan. L-Serine + Indoleglycerol phosphate <=> L-Tryptophan + D-Glyceraldehyde 3-phosphate + H2O (R02722, EC 4.2.1.20). Catalysed by tryptophan synthase beta chain: ADJ67_02805.
- Chorismate <=> Prephenate (R01715, EC 5.4.99.5). Catalysed by chorismate mutase: ADJ67_02725.
- Phenylpyruvate => L-Phenylalanine. L-Phenylalanine + 2-Oxoglutarate <=> Phenylpyruvate + L-Glutamate (R00694, EC 2.6.1.1). Catalysed by aspartate aminotransferase: ADJ67_04400.
- 3-(4-Hydroxyphenyl)pyruvate => L-Tyrosine. L-Tyrosine + 2-Oxoglutarate <=> 3-(4-Hydroxyphenyl)pyruvate + L-Glutamate (R00734, EC 2.6.1.1). Catalysed by aspartate aminotransferase: ADJ67_04400.
- D-Ribose 5-phosphate => 5-Phospho-alpha-D-ribose 1-diphosphate. ATP + D-Ribose 5-phosphate <=> AMP + 5-Phospho-alpha-D-ribose 1-diphosphate (R01049, EC 2.7.6.1). Catalysed by ribose-phosphate pyrophosphokinase: ADJ67_05345.
- Pyruvate => Oxaloacetate. ATP + Pyruvate + HCO3- <=> ADP + Orthophosphate + Oxaloacetate (R00344, EC 6.4.1.1). Catalysed by pyruvate carboxylase: ADJ67_03455.
- L-Aspartate <=> Oxaloacetate. L-Aspartate + 2-Oxoglutarate <=> Oxaloacetate + L-Glutamate (R00355, EC 2.6.1.1). Catalysed by aspartate aminotransferase: ADJ67_04400.
- L-Aspartate => L-Asparagine. ATP + L-Aspartate + Ammonia <=> AMP + Diphosphate + L-Asparagine (R00483, EC 6.3.1.1). Catalysed by aspartate--ammonia ligase: ADJ67_05215.
- L-Glutamate => L-Glutamine. ATP + L-Glutamate + Ammonia <=> ADP + Orthophosphate + L-Glutamine (R00253, EC 6.3.1.2). Catalysed by glutamine synthetase: ADJ67_07875.
- L-Threonine <=> Glycine. L-Threonine <=> Glycine + Acetaldehyde (R00751, EC 4.1.2.48). Catalysed by threonine aldolase: ADJ67_07395.
- Glycine <=> L-Serine. 5,10-Methylenetetrahydrofolate + Glycine + H2O <=> Tetrahydrofolate + L-Serine (R00945, EC 2.1.2.1). Catalysed by glycine hydroxymethyltransferase: glyA (ADJ67_03990).
- (S)-1-Pyrroline-5-carboxylate => L-Proline. L-Proline + NAD+ <=> (S)-1-Pyrroline-5-carboxylate + NADH + H+ (R01248, EC 1.5.1.2). Catalysed by pyrroline-5-carboxylate reductase: ADJ67_00585.
- O-Phospho-L-serine => L-Cysteine. O-Phospho-L-serine + Hydrogen sulfide <=> L-Cysteine + Orthophosphate (R07274, EC 2.5.1.47). Catalysed by cysteine synthase: ADJ67_01200.

This pathway is Biosynthesis of amino acids - Eubacterium sulci.
KEGG pathway euu01230
Class: Pathway map

Modules complete in this genome
- Serine biosynthesis, glycerate-3P => serine (M00020)
- Cysteine biosynthesis, serine => cysteine (M00021)
- Citrate cycle, first carbon oxidation, oxaloacetate => 2-oxoglutarate (M00010)
- Glycolysis, core module involving three-carbon compounds (M00002)
- PRPP biosynthesis, ribose-5P => PRPP (M00005)
- Proline biosynthesis, glutamate => proline (M00015)
- Threonine biosynthesis, aspartate => homoserine => threonine (M00018)
